Chloroalkane and chloroalkene degradation in an organism or community that the file does not name
Subsystem of 1496.6000.PATRIC.KEGGprot.bhi (csbl/cdifficile_diet_interactions), a genome-scale metabolic model of an organism or community that the file does not name. It holds 7 reactions and 9 genes.
The model file names no subsystems; reactions are grouped by the subsystem or pathway that their identifiers have in BiGG, VMH, KEGG or MetaCyc, so a group may be only a fragment of its pathway.
Identifiers like cdf:CD630_22060 are KEGG genes, often of other species, which seem to stand in for this genome's matching genes.

- 2-Chloroethanal + H2O + NAD <=> Chloroacetic acid + NADH + 2 H+ in the cytosol. Chloroacetaldehyde:NAD+ oxidoreductase (EC 1.2.1.-, 1.2.1.3), encoded by cdf:CD630_22060.
- cis-3-Chloro-2-propene-1-ol + NAD <=> NADH + H+ + cis-3-Chloroallyl aldehyde in the cytosol. cis-3-Chloro-2-propene-1-ol:NAD+ oxidoreductase (EC 1.1.1.1), encoded by toc:Toce_0214 or pdc:CDIF630_03291 or pfu:PF0075 or cdf:CD630_03340 or pdc:CDIF630_03250.
- cis-3-Chloroallyl aldehyde + H2O => cis-3-Chloroacrylic acid + 3 H+ in the cytosol. rxn06890 (EC 1.2.1.3), encoded by cdf:CD630_22060.
- Ethyne + H2O + ATP + H+ + Reducedferredoxin <=> Ethylene + ADP + Phosphate + Oxidizedferredoxin in the cytosol. Reduced Ferredoxin:Acetylene Oxidoreductase (Atp-Hydrolysing) (EC 1.18.6.1), encoded by metf:CFE53_03355 or mzi:HWN40_01995.
- PCE + H+ <=> TCE + Cl- in the cytosol. rxn03790 (EC 1.97.1.8), encoded by shal:SHALO_1495.
- TCE + H+ <=> cis-1,2-Dichloroethene + Cl- in the cytosol. rxn03792 (EC 1.97.1.8), encoded by shal:SHALO_1495.
- H+ + TCE <=> trans-1,2-Dichloroethene + Cl- in the cytosol. rxn03791 (EC 1.97.1.8), encoded by shal:SHALO_1495.